AGORA2 Streptococcus agalactiae GB00115: Sulfur metabolism
Organism: Streptococcus agalactiae GB00115
5 reactions and 9 genes.

1. S-Alkyl-L-cysteine S-oxide alkyl-sulfenate-lyase (ACOASL)
   S-Alkyl-L-cysteine S-oxide ⇌ 2-aminoacrylic acid + Alkyl sulfenate  (cytosol)
   Genes: SAG0312_RS112845

2. thiol-containing-reductant:hydroperoxide oxidoreductase (H2O2OR)
   2 Aryl thiol + Hydroperoxide ⇌ H2O + alcohol + Oxidized thiol-containing reductant (R-S-S-R)  (cytosol)
   Genes: ahpC

3. 2-mercaptoethanesulfonate,acetoacetate:NADP+ oxidoreductase (MESAAOR)
   Acetoacetate + Coenzyme M + NADP+ ⇌ CO2 + NADPH + 2-(2-Oxopropylthio)ethanesulfonate  (cytosol)
   Genes: WP_000272353.1

4. Thioredoxin reductase (EC 1.8.1.9) (TRDRr)
   H+ + NADPH + Oxidized thioredoxin ⇌ NADP+ + Reduced thioredoxin  (cytosol)
   Genes: SAG0312_RS110860 or SAG0312_RS111395

5. Thiosulfate thiol sulfurtransferase (TSULST)
   2 Reduced glutathione + thiosulfate(2-) ⇌ Oxidized glutathione + Hydrogen sulfide + Sulfite  (cytosol)
   Genes: WP_000639603.1 or WP_000173347.1 or WP_000863502.1 or SAG0312_RS118215

Genes: SAG0312_RS112845, ahpC, WP_000272353.1, SAG0312_RS110860, SAG0312_RS111395, WP_000639603.1, WP_000173347.1, WP_000863502.1, SAG0312_RS118215